A KEGG organism pathway
Organism: Listeria monocytogenes J1816 (serotype 4b) (Prokaryotes > Bacteria > Bacilli > Listeria)
Derived from the reference map by orthology, which does not show that the pathway is active here.

## Reactions
- D-Alanine + (DAG)1 (Glc)2 (GlcNAc)1 (Gro)2 (*)1 (P)2 => (Ala)1 (DAG)1 (Glc)2 (GlcNAc)1 (Gro)2 (*)1 (P)2. ATP + D-Alanine + G13185 <=> AMP + Diphosphate + G13186 (R12812, EC 6.1.1.13). Catalysed by D-alanine--poly(phosphoribitol) ligase subunit 1: LM220_18650; membrane protein involved in D-alanine export: LM220_00100; D-alanine transfer protein: LM220_18640; D-alanine--poly(phosphoribitol) ligase subunit 2: LM220_18645.
- Und-P-Gal + Polyglycerolphosphate lipoteichoic acid => (DAG)1 (Gal)2 (Glc)1 (Gro)2 (*)1 (P)2. n Und-P-Gal + Polyglycerolphosphate lipoteichoic acid <=> n di-trans,poly-cis-Undecaprenyl phosphate + G13192 (R12815). Catalysed by lipoteichoic acid galactosyltransferase: LM220_02560.
- D-Alanine + (DAG)1 (Gal)2 (Glc)1 (Gro)2 (*)1 (P)2 => (Ala)1 (DAG)1 (Gal)2 (Glc)1 (Gro)2 (*)1 (P)2. ATP + D-Alanine + G13192 <=> AMP + Diphosphate + G13193 (R12904, EC 6.1.1.13). Catalysed by D-alanine--poly(phosphoribitol) ligase subunit 1: LM220_18650; membrane protein involved in D-alanine export: LM220_00100; D-alanine transfer protein: LM220_18640; D-alanine--poly(phosphoribitol) ligase subunit 2: LM220_18645.
- UDP-N-acetyl-D-glucosamine + di-trans,poly-cis-Undecaprenyl phosphate => N-Acetyl-alpha-D-glucosaminyl-diphospho-ditrans,octacis-undecaprenol. UDP-N-acetyl-D-glucosamine + di-trans,poly-cis-Undecaprenyl phosphate <=> N-Acetyl-alpha-D-glucosaminyl-diphospho-ditrans,octacis-undecaprenol + UMP (R12859, EC 2.7.8.33). Catalysed by UDP-GlcNAc:undecaprenyl-phosphate/decaprenyl-phosphate GlcNAc-1-phosphate transferase: LM220_04291, LM220_09735.
- N-Acetyl-alpha-D-glucosaminyl-diphospho-ditrans,octacis-undecaprenol + UDP-N-acetyl-D-mannosamine => N-Acetyl-beta-D-mannosaminyl-(1->4)-N-acetyl-alpha-D-glucosaminyl-diphospho-ditrans,octacis-undecaprenol. UDP-N-acetyl-D-mannosamine + N-Acetyl-alpha-D-glucosaminyl-diphospho-ditrans,octacis-undecaprenol <=> N-Acetyl-beta-D-mannosaminyl-(1->4)-N-acetyl-alpha-D-glucosaminyl-diphospho-ditrans,octacis-undecaprenol + UDP (R06129, EC 2.4.1.187). Catalysed by N-acetylglucosaminyldiphosphoundecaprenol N-acetyl-beta-D-mannosaminyltransferase: LM220_09745.
- N-Acetyl-beta-D-mannosaminyl-(1->4)-N-acetyl-alpha-D-glucosaminyl-diphospho-ditrans,octacis-undecaprenol + CDP-glycerol => 4-O-[(2R)-1-Glycerophospho]-N-acetyl-beta-D-mannosaminyl-(1->4)-N-acetyl-alpha-D-glucosaminyl-diphospho-ditrans,octacis-undecaprenol. CDP-glycerol + N-Acetyl-beta-D-mannosaminyl-(1->4)-N-acetyl-alpha-D-glucosaminyl-diphospho-ditrans,octacis-undecaprenol <=> CMP + 4-O-[(2R)-1-Glycerophospho]-N-acetyl-beta-D-mannosaminyl-(1->4)-N-acetyl-alpha-D-glucosaminyl-diphospho-ditrans,octacis-undecaprenol (R12860, EC 2.7.8.44). Catalysed by teichoic acid glycerol-phosphate primase: LM220_18775.
- CDP-glycerol + 4-O-[(2R)-1-Glycerophospho]-N-acetyl-beta-D-mannosaminyl-(1->4)-N-acetyl-alpha-D-glucosaminyl-diphospho-ditrans,octacis-undecaprenol => PolyGroP-WTA. n CDP-glycerol + 4-O-[(2R)-1-Glycerophospho]-N-acetyl-beta-D-mannosaminyl-(1->4)-N-acetyl-alpha-D-glucosaminyl-diphospho-ditrans,octacis-undecaprenol <=> n CMP + PolyGroP-WTA (R12861, EC 2.7.8.12). Catalysed by CDP-glycerol glycerophosphotransferase: LM220_18770.
- D-Alanine + alpha-Glycosylated WTA => (Ala)1 (Glc)1 (GlcNAc)1 (Gro)2 (ManNAc)1 (*)1 (P)2 (PP-Und)1. ATP + D-Alanine + alpha-Glycosylated WTA <=> AMP + Diphosphate + G13180 (R12863, EC 6.1.1.13). Catalysed by D-alanine--poly(phosphoribitol) ligase subunit 1: LM220_18650; membrane protein involved in D-alanine export: LM220_00100; D-alanine transfer protein: LM220_18640; D-alanine--poly(phosphoribitol) ligase subunit 2: LM220_18645.
- CDP-ribitol + Und-PP-GlcNAc-ManNAc-GroP-RboP => PolyRboP-WTA. n CDP-ribitol + Und-PP-GlcNAc-ManNAc-GroP-RboP <=> n CMP + PolyRboP-WTA (R12865, EC 2.7.8.47). Catalysed by CDP-ribitol ribitolphosphotransferase / teichoic acid ribitol-phosphate polymerase: LM220_05507.
- D-Alanine + beta-Glycosylated WTA => (Ala)1 (Glc)1 (GlcNAc)1 (Gro)1 (ManNAc)1 (Rib-ol)2 (*)1 (P)3 (PP-Und)1. ATP + D-Alanine + beta-Glycosylated WTA <=> AMP + Diphosphate + G13171 (R12867, EC 6.1.1.13). Catalysed by D-alanine--poly(phosphoribitol) ligase subunit 1: LM220_18650; membrane protein involved in D-alanine export: LM220_00100; D-alanine transfer protein: LM220_18640; D-alanine--poly(phosphoribitol) ligase subunit 2: LM220_18645.
- (GlcNAc)1 (Gro)2 (ManNAc)1 (P)2 (PP-Und)1 + CDP-ribitol => (GlcNAc)1 (Gro)2 (ManNAc)1 (Rib-ol)1 (*)1 (P)3 (PP-Und)1. n CDP-ribitol + G13172 <=> n CMP + G13173 (R12869, EC 2.7.8.14). Catalysed by CDP-ribitol ribitolphosphotransferase / teichoic acid ribitol-phosphate polymerase: LM220_05507.
- D-Alanine + alpha-O-GlcNAcylated WTA => (Ala)1 (GlcNAc)2 (Gro)2 (ManNAc)1 (Rib-ol)1 (*)1 (P)3 (PP-Und)1. ATP + D-Alanine + alpha-O-GlcNAcylated WTA <=> AMP + Diphosphate + G13175 (R12871, EC 6.1.1.13). Catalysed by D-alanine--poly(phosphoribitol) ligase subunit 1: LM220_18650; membrane protein involved in D-alanine export: LM220_00100; D-alanine transfer protein: LM220_18640; D-alanine--poly(phosphoribitol) ligase subunit 2: LM220_18645.
- D-Alanine + beta-O-GlcNAcylated WTA => (Ala)1 (GlcNAc)2 (Gro)2 (ManNAc)1 (Rib-ol)1 (*)1 (P)3 (PP-Und)1. ATP + D-Alanine + beta-O-GlcNAcylated WTA <=> AMP + Diphosphate + G13177 (R12873, EC 6.1.1.13). Catalysed by D-alanine--poly(phosphoribitol) ligase subunit 1: LM220_18650; membrane protein involved in D-alanine export: LM220_00100; D-alanine transfer protein: LM220_18640; D-alanine--poly(phosphoribitol) ligase subunit 2: LM220_18645.
- D-Alanine + (GlcNAc)2 (Gro)2 (ManNAc)1 (Rib-ol)1 (*)1 (P)3 (PP-Und)1 => (Ala)1 (GlcNAc)2 (Gro)2 (ManNAc)1 (Rib-ol)1 (*)1 (P)3 (PP-Und)1. ATP + D-Alanine + G13178 <=> AMP + Diphosphate + G13179 (R12875, EC 6.1.1.13). Catalysed by D-alanine--poly(phosphoribitol) ligase subunit 1: LM220_18650; membrane protein involved in D-alanine export: LM220_00100; D-alanine transfer protein: LM220_18640; D-alanine--poly(phosphoribitol) ligase subunit 2: LM220_18645.
- Phosphatidylglycerol + Glc2-DAG => GroP-Glc2DAG. Phosphatidylglycerol + Glc2-DAG <=> 1,2-Diacyl-sn-glycerol + GroP-Glc2DAG (R12900, EC 2.7.8.20). Catalysed by lipoteichoic acid synthase: LM220_04101.
- Phosphatidylglycerol + GroP-Glc2DAG => Polyglycerolphosphate lipoteichoic acid. n Phosphatidylglycerol + GroP-Glc2DAG <=> n 1,2-Diacyl-sn-glycerol + Polyglycerolphosphate lipoteichoic acid (R12901). Catalysed by lipoteichoic acid synthase: LM220_04101.
- UDP-D-glucose + 1,2-Diacyl-sn-glycerol => alpha-Glc-DAG. UDP-D-glucose + 1,2-Diacyl-sn-glycerol <=> UDP + alpha-Glc-DAG (R12902, EC 2.4.1.337). Catalysed by 1,2-diacylglycerol 3-alpha-glucosyltransferase: LM220_21215.
- UDP-D-galactose + alpha-Glc-DAG => GalGlc-DAG. UDP-D-galactose + alpha-Glc-DAG <=> UDP + GalGlc-DAG (R12903, EC 2.4.1.-). Catalysed by 1,2-diacylglycerol-3-alpha-glucose alpha-1,2-galactosyltransferase: LM220_21210.
- Phosphatidylglycerol + GalGlc-DAG => GroP-Gal-Glc-DAG. Phosphatidylglycerol + GalGlc-DAG <=> 1,2-Diacyl-sn-glycerol + GroP-Gal-Glc-DAG (R12810). Catalysed by lipoteichoic acid primase: LM220_18285.
- Phosphatidylglycerol + GroP-Gal-Glc-DAG => Polyglycerolphosphate lipoteichoic acid. n Phosphatidylglycerol + GroP-Gal-Glc-DAG <=> n 1,2-Diacyl-sn-glycerol + Polyglycerolphosphate lipoteichoic acid (R12813). Catalysed by lipoteichoic acid synthase: LM220_04101.

## Other genes on the map
- LM220_06207: transcriptional regulator [K01005; EC 2.7.8.-]
- LM220_09730: transcriptional regulator [K01005; EC 2.7.8.-]
- LM220_18690: LytR family transcriptional regulator [K01005; EC 2.7.8.-]

The pathway described above: Teichoic acid biosynthesis - Listeria monocytogenes J1816 (serotype 4b)
KEGG pathway lmoj00552
Class: Metabolism > Glycan biosynthesis and metabolism
